Glycosphingolipid biosynthesis - ganglio series in Serratia marcescens FGI94
Subsystem of Path2Models BMID000000142435, a genome-scale metabolic model of Serratia marcescens FGI94. It holds 2 reactions and 2 genes.
The model assigns no subsystems; reactions are grouped by the KEGG pathway of their KEGG reaction, so a group may be only a fragment of its pathway. Arrows are two-way because the pipeline did not curate directions.

reaction | equation | compartment | EC | gene rule | PMID
(N-Acetylneuraminyl)-galactosylglucosylceramide N-acetylgalactosaminyltransferase | H(+) + UDP + beta-D-GalNAc-(1->4)-[alpha-Neu5Ac-(2->3)]-beta-D-Gal-(1->4)-beta-D-Glc-(1<->1')-Cer <-> UDP-N-acetyl-alpha-D-galactosamine + alpha-N-acetylneuraminyl-(2->3)-alpha-D-galactosyl-(1->4)-beta-D-glucosyl-(1<->1)-ceramide | intracellular | 2.4.1.165, 2.4.1.92 | D781_0456 or D781_1157 | -
N-Acetyl-D-galactosaminyl-(N-acetylneuraminyl)-D-galactosyl-D- glucosylceramide N-acetylhexosaminohydrolase | H2O + beta-D-GalNAc-(1->4)-[alpha-Neu5Ac-(2->3)]-beta-D-Gal-(1->4)-beta-D-Glc-(1<->1')-Cer <-> N-acetyl-D-galactosamine + alpha-N-acetylneuraminyl-(2->3)-alpha-D-galactosyl-(1->4)-beta-D-glucosyl-(1<->1)-ceramide | intracellular | 3.2.1.52 | D781_0456 or D781_1157 | -